blankName (saracardoso/Metabolic_Models): Pentose and glucuronate interconversions
Organism: Homo sapiens
15 reactions and 13 genes.

reaction | equation | compartment | EC | gene rule | PMID
MAR04592 | D-xylose + H+ + NADPH => NADP+ + xylitol | cytosol | 1.1.1.21 | AKR1B1 or AKR1B10 | - Closed in the default model.
MAR04591 | NAD+ + xylitol => H+ + L-xylulose + NADH | cytosol | 1.1.1.15 | PECR or MECR | 13373783
MAR04590 | H+ + L-xylulose + NADPH => NADP+ + xylitol | cytosol | 1.1.1.10 | DCXR | 28341, 4397414, 6821187
MAR04593 | NAD+ + xylitol => D-xylulose + H+ + NADH | cytosol | 1.1.1.9 | SORD | -
MAR04595 | ADP + D-xylulose-5-phosphate + H+ <=> ATP + D-xylulose | cytosol | 2.7.1.17 | XYLB | -
MAR08342 | H+ + L-xylulose + NADH <=> L-arabitol + NAD+ | cytosol | - | - | -
MAR08353 | 3-dehydro-L-gulonate + H+ <=> CO2 + L-xylulose | cytosol | - | - | -
MAR08341 | H+ + L-arabinose + NADPH => L-arabitol + NADP+ | cytosol | 1.1.1.21, 1.1.1.2 | AKR7A2 or AKR1B1 or AKR1A1 | -
MAR08344 | glucuronate + H+ + NADPH <=> L-gulonate + NADP+ | endoplasmic reticulum | - | AKR1A1 | -
MAR08352 | 3-dehydro-L-gulonate + H+ + NADH <=> L-gulonate + NAD+ | cytosol | - | CRYL1 | -
MAR06537 | glucuronate + H+ + NADPH <=> L-gulonate + NADP+ | cytosol | 1.1.1.2 | AKR1A1 | 1748675
MAR08726 | ATP + D-ribulose => ADP + H+ + ribulose-5-phosphate | cytosol | - | RBKS | -
MAR08727 | H2O + UDP-glucuronate => D-glucuronate 1-phosphate + 2 H+ + UMP | cytosol | 2.4.1.117 | ALG5 | -
MAR08728 | D-glucuronate 1-phosphate + H2O => glucuronate + Pi | cytosol | - | - | -
MAR08729 | H2O + UDP-glucuronate => glucuronate + H+ + UDP | cytosol | 4.1.1.35 | UXS1 | -